Inositol phosphate metabolism in Streptococcus thermophilus (strain CNRZ 1066)
Subsystem of Path2Models BMID000000140501, a genome-scale metabolic model of Streptococcus thermophilus (strain CNRZ 1066). It holds 5 reactions and 4 genes.
The model assigns no subsystems; reactions are grouped by the KEGG pathway of their KEGG reaction, so a group may be only a fragment of its pathway. Arrows are two-way because the pipeline did not curate directions.

1. D-glyceraldehyde-3-phosphate aldose-ketose-isomerase (MNXR5115_i), EC 5.3.1.1
   glycerone phosphate <-> D-glyceraldehyde 3-phosphate  (intracellular)
   Genes: str0488 or MetaCyc_GHWB_534_MONOMER

2. 1D-myo-Inositol 4-phosphate phosphohydrolase (MNXR3547_i), EC 3.1.3.25
   H2O + 1D-myo-inositol 4-phosphate(2-) <-> myo-inositol + phosphate  (intracellular)
   Genes: str0999

3. 1D-myo-Inositol 3-phosphate phosphohydrolase (MNXR3546_i), EC 3.1.3.25
   H2O + 1D-myo-inositol 3-phosphate(2-) <-> myo-inositol + phosphate  (intracellular)
   Genes: str0999 or MetaCyc_GHWB_1027_MONOMER

4. 1D-myo-Inositol 1-phosphate phosphohydrolase (MNXR3542_i), EC 3.1.3.25
   H2O + 1D-myo-inositol 1-phosphate(2-) <-> myo-inositol + phosphate  (intracellular)
   Genes: str0999 or MetaCyc_GHWB_1027_MONOMER

5. 1D-myo-inositol-3-phosphate lyase (isomerizing) (MNXR60386_i), EC 5.5.1.4
   beta-D-glucose 6-phosphate(2-) <-> 1D-myo-inositol 3-phosphate(2-)  (intracellular)

Genes: str0488, MetaCyc_GHWB_534_MONOMER, str0999, MetaCyc_GHWB_1027_MONOMER